One subsystem of GCA_023347275.1 (dienerlab/2026_strain_course), a genome-scale metabolic model of an organism or community that the file does not name: 11 reactions and 3 genes.

1. L-Aspartate:2-oxoglutarate aminotransferase, EC 2.6.1.1, 2.6.1.57, 2.6.1.27
   2-Oxoglutarate + L-Aspartate <=> L-Glutamate + Oxaloacetate  (cytosol)
   Genes: CP094468_1_1267 or CP094468_1_2334 or CP094468_1_872

2. L-Tryptophan:2-oxoglutarate aminotransferase, EC 2.6.1.1, 2.6.1.57, 2.6.1.27
   2-Oxoglutarate + L-Tryptophan <=> L-Glutamate + Indolepyruvate  (cytosol)
   Genes: CP094468_1_1267 or CP094468_1_2334 or CP094468_1_872

3. L-Phenylalanine:2-oxoglutarate aminotransferase, EC 2.6.1.1, 2.6.1.57, 2.6.1.27
   2-Oxoglutarate + L-Phenylalanine <=> L-Glutamate + Phenylpyruvate  (cytosol)
   Genes: CP094468_1_1267 or CP094468_1_2334 or CP094468_1_872

4. L-Tyrosine:2-oxoglutarate aminotransferase, EC 2.6.1.1, 2.6.1.57, 2.6.1.27
   2-Oxoglutarate + L-Tyrosine <=> L-Glutamate + p-hydroxyphenylpyruvate  (cytosol)
   Genes: CP094468_1_1267 or CP094468_1_2334 or CP094468_1_872

5. L-Cysteine:2-oxoglutarate aminotransferase, EC 2.6.1.1, 2.6.1.57, 2.6.1.27
   2-Oxoglutarate + L-Cysteine <=> L-Glutamate + Mercaptopyruvate  (cytosol)
   Genes: CP094468_1_1267 or CP094468_1_2334 or CP094468_1_872

6. L-Cysteate:2-oxoglutarate aminotransferase, EC 2.6.1.1, 2.6.1.57, 2.6.1.27
   2-Oxoglutarate + L-Cysteate <=> L-Glutamate + 3-Sulfopyruvate  (cytosol)
   Genes: CP094468_1_1267 or CP094468_1_2334 or CP094468_1_872

7. 3-Sulfino-L-alanine:2-oxoglutarate aminotransferase, EC 2.6.1.1, 2.6.1.57, 2.6.1.27
   2-Oxoglutarate + 3-Sulfinoalanine <=> L-Glutamate + 3-Sulfinopyruvate  (cytosol)
   Genes: CP094468_1_1267 or CP094468_1_2334 or CP094468_1_872

8. 5-Hydroxy-L-tryptophan:2-oxoglutarate aminotransferase, EC 2.6.1.1, 2.6.1.57, 2.6.1.27
   2-Oxoglutarate + 5-Hydroxy-L-tryptophan <=> L-Glutamate + 5-Hydroxyindolepyruvate  (cytosol)
   Genes: CP094468_1_1267 or CP094468_1_2334 or CP094468_1_872

9. 2-keto-4-methylthiobutyrate transamination, EC 2.6.1.1, 2.6.1.57, 2.6.1.27
   L-Glutamate + 4-methylthio 2-oxobutyrate <=> 2-Oxoglutarate + L-Methionine  (cytosol)
   Genes: CP094468_1_1267 or CP094468_1_2334 or CP094468_1_872

10. L-erythro-4-Hydroxyglutamate:2-oxoglutarate aminotransferase, EC 2.6.1.1, 2.6.1.57, 2.6.1.27
   2-Oxoglutarate + (2S,4R)-2-amino-4-hydroxypentanedioate <=> L-Glutamate + (2R)-2-hydroxy-4-oxopentanedioate  (cytosol)
   Genes: CP094468_1_1267 or CP094468_1_2334 or CP094468_1_872

11. L-arogenate:2-oxoglutarate aminotransferase, EC 2.6.1.1, 2.6.1.57, 2.6.1.27
   Oxaloacetate + Pretyrosine <=> L-Aspartate + Prephenate  (cytosol)
   Genes: CP094468_1_1267 or CP094468_1_2334 or CP094468_1_872

Genes: CP094468_1_1267, CP094468_1_2334, CP094468_1_872

Subsystem: L-phenylalanine degradation II (anaerobic)